Nicotinate and nicotinamide metabolism in Lactobacillus jensenii
Subsystem of KBase model GCF_001936235.1, a genome-scale metabolic model of Lactobacillus jensenii. It holds 6 reactions and 4 genes.
The model file names no subsystems; reactions are grouped by the subsystem or pathway that their identifiers have in BiGG, VMH, KEGG or MetaCyc, so a group may be only a fragment of its pathway.

1. ATP:NAD+ 2'-phosphotransferase (rxn00077_c0), EC 2.7.1.23
   ATP + NAD ⇌ NADP + ADP + H+  (cytosol)
   Genes: BUE77_RS03075

2. glycerone phosphate:iminosuccinate alkyltransferase (cyclizing) (rxn02988_c0), EC 2.5.1.72
   Glycerone-phosphate + Iminoaspartate → 2 H2O + Phosphate + Quinolinate  (cytosol)

3. Nicotinate-nucleotide:pyrophosphate phosphoribosyltransferase (carboxylating) (rxn02402_c0), EC 2.4.2.19
   H+ + PRPP + Quinolinate → CO2 + PPi + Nicotinate ribonucleotide  (cytosol)

4. ATP:nicotinamide-nucleotide adenylyltransferase (rxn02155_c0), EC 2.7.7.1, 2.7.7.18
   ATP + Nicotinate ribonucleotide ⇌ PPi + Deamido-NAD  (cytosol)
   Genes: BUE77_RS06395

5. deamido-NAD+:ammonia ligase (AMP-forming) (rxn00138_c0), EC 6.3.1.5, 6.3.5.1
   ATP + NH3 + Deamido-NAD → NAD + PPi + AMP + 2 H+  (cytosol)
   Genes: nadE [BUE77_RS07260]

6. Nicotinate D-ribonucleotide:diphosphate phosphoribosyltransferase (rxn01265_c0), EC 2.4.2.11
   PPi + Nicotinate ribonucleotide ⇌ PRPP + Niacin  (cytosol)
   Genes: BUE77_RS07265